Enterococcus faecium 504 (maitevs/proyecto_redes): Respiration
Organism: Enterococcus faecium 504
3 reactions and 10 genes.
The model file names no subsystems; reactions are grouped by the subsystem or pathway that their identifiers have in BiGG, VMH, KEGG or MetaCyc, so a group may be only a fragment of its pathway.

1. ATP synthase (four protons for one ATP) (ATPS4)
   ADP [cytosol] + 4 H+ [extracellular] + phosphate [cytosol] -> ATP-energy [cytosol] + 3 H+ [cytosol] + H2O [cytosol]
   Genes: HMPREF1347_RS14165 and HMPREF1347_RS14145 and unknown gene and HMPREF1347_RS14155 and unknown genes and HMPREF1347_RS14160 and unknown gene and HMPREF1347_RS14150

2. Fe2 NAD oxidoreductase (FE2DH)
   2 Fe2+ + H+ + NAD+ <-> 2 Fe3+ + NADH  (cytosol)
   Genes: HMPREF1347_RS08545 or HMPREF1347_RS06810 or HMPREF1347_RS10335

3. Sn-glycerol 3-phosphate:quinone oxidoreductase (SNG3PQOR)
   Glycerol 3-phosphate + Chinone <-> Dihydroxyacetone phosphate + Hydroquinone  (cytosol)
   Genes: E6A31_RS08890 or E6A31_RS10220

Genes: HMPREF1347_RS14165, HMPREF1347_RS14145, HMPREF1347_RS14155, HMPREF1347_RS14160, HMPREF1347_RS14150, HMPREF1347_RS08545, HMPREF1347_RS06810, HMPREF1347_RS10335, E6A31_RS08890, E6A31_RS10220